De Novo Triacylglycerol Biosynthesis TG(16:1(9Z)/14:1(9Z)/22:1(13Z)) (SMP0154512)

Organism: Bos taurus
Category: Metabolite Pathway / Metabolic
Propagated by homology from SMP0021305

Description:
A triglyceride (TG, triacylglycerol, TAG, or triacylglyceride) is an ester derived from glycerol and three fatty acids. Triglycerides are the main constituents of body fat in humans and other animals, as well as vegetable fat. They are also present in the blood to enable the bidirectional transference of adipose fat and blood glucose from the liver, and are a major component of human skin oils. (Wikipedia) De novo biosynthesis of triglycerides is also known as the phosphatidic acid pathway, and it is mainly associated with the liver and adipose tissue. All membrane-localized enzymes are coloured dark green in the image. First, dihydroxyacetone phosphate (or glycerone phosphate) from glycolysis is used by the cytosolic enzyme glycerol-3-phosphate dehydrogenase [NAD(+)] to synthesize sn-glycerol 3-phosphate. Second, the mitochondrial outer membrane enzyme glycerol-3-phosphate acyltransferase esterifies an acyl-group to the sn-1 position of sn-glycerol 3-phosphate to form 1-acyl-sn-glycerol 3-phosphate (lysophosphatidic acid or LPA). The next three steps are localized to the endoplasmic reticulum membrane. The enzyme 1-acyl-sn-glycerol-3-phosphate acyltransferase converts LPA into phosphatidic acid (1,2-diacyl-sn-glycerol 3-phosphate) by esterifying an acyl-group to the sn-2 position of the glycerol backbone. Next, magnesium-dependent phosphatidate phosphatase catalyzes the conversion of phosphatidic acid into diacylglycerol. Last, the enzyme diacylglycerol O-acyltransferase synthesizes triacylglycerol from diacylglycerol and a fatty acyl-CoA.

Reactions among these elements:
1. Dihydroxyacetone phosphate + NADH => Glycerol 3-phosphate + NAD; catalyst: Glycerol-3-phosphate dehydrogenase [NAD(+)], cytoplasmic (GPD1)
2. Palmitoleyl-CoA + Glycerol 3-phosphate => Coenzyme A + LysoPA(16:1(9Z)/0:0); catalyst: Glycerol-3-phosphate acyltransferase (GNPAT), glycerol-3-phosphate acyltransferase
3. LysoPA(16:1(9Z)/0:0) + Myristoleoyl-CoA => Coenzyme A + PA(16:1(9Z)/14:1(9Z)); catalyst: 1-Acyl-sn-glycerol-3-phosphate acyltransferase
4. PA(16:1(9Z)/14:1(9Z)) + Water => DG(16:1(9Z)/14:1(9Z)/0:0) + Phosphate; catalyst: Phosphatidate phosphatase
5. DG(16:1(9Z)/14:1(9Z)/0:0) + Erucoyl-CoA => TG(16:1(9Z)/14:1(9Z)/22:1(13Z)) + Coenzyme A; catalyst: Diacylglycerol O-acyltransferase

Proteins:
Glycerol-3-phosphate dehydrogenase [NAD(+)], cytoplasmic (GPD1, Q5EA88)

Metabolites:
Coenzyme A; DG(16:1(9Z)/14:1(9Z)/0:0); Dihydroxyacetone phosphate; Erucoyl-CoA; Glycerol 3-phosphate; Hydrogen Ion; LysoPA(16:1(9Z)/0:0); Myristoleoyl-CoA; NAD; NADH; PA(16:1(9Z)/14:1(9Z)); Palmitoleyl-CoA; Phosphate; TG(16:1(9Z)/14:1(9Z)/22:1(13Z)); Water

References:
PMID 16305752, PMID 16276094, PMID 11860120, PMID 19393038, PMID 11827942, PMID 12077321